One subsystem of v1 (niazchebuet/mazie_CH), a genome-scale metabolic model of an organism or community that the file does not name: 12 reactions and 1 gene.
The model file names no subsystems; reactions are grouped by the subsystem or pathway that their identifiers have in BiGG, VMH, KEGG or MetaCyc, so a group may be only a fragment of its pathway.

reaction | equation | compartment | EC | gene rule | PMID
Dihydrolipoamide S-acetyltransferase and lipoamide dehydrogenase | S-Acetyldihydrolipoamide (mitochondrial) + CoA + NAD+ (mitochondrial) <=> Acetyl coenzyme A + Lipoamide (mitochondrial) + NADH (mitochondrial) | mitochondria | 2.3.1.12 | - | -
Ceramide synthase | Octadecanoyl-CoA + Phytosphingosine(C18) => Cerebrin 1 (C18 phytosphingosin and C18:0 fatty acid) + CoA | cytoplasm | 2.3.1.24 | 206157 | -
Ceramide synthase | Octadecenoyl-CoA + Phytosphingosine(C18) => Cerebrin 1 (C18 phytosphingosin and C18:1 fatty acid) + CoA | cytoplasm | 2.3.1.24 | - | -
Ceramide synthase | Octadecanoyl-CoA + Phytosphingosine(C20) => Cerebrin 1 (C20 phytosphingosin and C18:0 fatty acid) + CoA | cytoplasm | 2.3.1.24 | - | -
Ceramide synthase | Octadecenoyl-CoA + Phytosphingosine(C20) => Cerebrin 1 (C20 phytosphingosin and C18:1 fatty acid) + CoA | cytoplasm | 2.3.1.24 | - | -
Ceramide synthase | Octadecanoyl-CoA + Sphinganine(C18) => Cerebrin 2 (C18 sphinganine and C18:0 fatty acid) + CoA | cytoplasm | 2.3.1.24 | - | -
Ceramide synthase | Octadecenoyl-CoA + Sphinganine(C18) => Cerebrin 2 (C18 sphinganine and C18:1 fatty acid) + CoA | cytoplasm | 2.3.1.24 | - | -
Ceramide synthase | Octadecanoyl-CoA + Sphinganine(C20) => Cerebrin 2 (C20 sphinganine and C18:0 fatty acid) + CoA | cytoplasm | 2.3.1.24 | - | -
Ceramide synthase | Octadecenoyl-CoA + Sphinganine(C20) => Cerebrin 2 (C20 sphinganine and C18:1 fatty acid) + CoA | cytoplasm | 2.3.1.24 | - | -
Ceramide synthase | Octadecanoyl-CoA + Sphinganine(C19:1) => Cerebroside 1 + CoA | cytoplasm | 2.3.1.24 | - | -
Ceramide synthase | Octadecenoyl-CoA + Sphinganine(C19:1) => Cerebroside 2 + CoA | cytoplasm | 2.3.1.24 | - | -
DNA-directed DNA polymerase | 11.019 ATP + 0.794 dAMP + 0.826 dCMP + 0.826 dGMP + 0.794 dTMP + 7.778 H2O => 11.019 ADP + Deoxyribonucleic acid + 11.019 Orthophosphate | cytoplasm | 2.7.7.7 | - | -

Subsystem: Lipopolysaccharide Biosynthesis / Recycling